CDP-diacylglycerol biosynthesis I in an organism or community that the file does not name
Subsystem of bin_126 (David-Lee86/min-com-choc), a genome-scale metabolic model of an organism or community that the file does not name. It holds 4 reactions and 9 genes.

1. sn-Glycerol-3-phosphate:NAD+ 2-oxidoreductase
   glycerone phosphate + NAD(P)H + H+ => sn-glycerol 3-phosphate + NAD(P)+  (cytosol)
   Genes: (bin_126_contig2_563509_563931_-) or (bin_126_contig2_563937_564479_-)

2. stearoyl-glycerol-3-phosphate O-acyltransferase
   an acyl-CoA + sn-glycerol 3-phosphate => a 2-lysophosphatidate + CoA  (cytosol)
   Genes: (bin_126_contig1_378460_379584_+) or (bin_126_contig2_874687_875457_-) or (bin_126_contig2_875112_875360_-)

3. 1-acyl-sn-glycero-3-phosphate acyltransferase
   an acyl-CoA + a 2-lysophosphatidate => a phosphatidate + CoA  (cytosol)
   Genes: (bin_126_contig2_1191479_1191910_-) or (bin_126_contig2_892530_893240_+) or (bin_126_contig2_1191919_1192557_-)

4. CDP diglyceride pyrophosphorylase
   CTP + a phosphatidate + H+ => a CDP-diacylglycerol + diphosphate  (cytosol)
   Genes: bin_126_contig2_764416_765252_+